One subsystem of KBase model GCF_000236705.1, a genome-scale metabolic model of Owenweeksia hongkongensis DSM 17368: 10 reactions.
The model file names no subsystems; reactions are grouped by the subsystem or pathway that their identifiers have in BiGG, VMH, KEGG or MetaCyc, so a group may be only a fragment of its pathway.

1. LPS heptose kinase I (LPS core synthesis)
   ATP + heptosyl-heptosyl-kdo2-lipidA -> ADP + 4 H+ + phospho-heptosyl-heptosyl-kdo2-lipidA  (cytosol)

2. heptosyltransferase III (LPS core synthesis)
   ADP-L-glycero-D-manno-heptose + phospho-heptosyl-heptosyl-kdo2-lipidA -> ADP + heptosyl-phospho-heptosyl-heptosyl-kdo2-lipidA  (cytosol)

3. LPS heptose kinase II (LPS core synthesis)
   ATP + heptosyl-phospho-heptosyl-heptosyl-kdo2-lipidA -> ADP + H+ + phospho-heptosyl-phospho-heptosyl-heptosyl-kdo2-lipidA  (cytosol)

4. 3-deoxy-D-manno-octulosonic acid transferase III (LPS core biosynthesis)
   CMP-KDO + phospho-heptosyl-phospho-heptosyl-heptosyl-kdo2-lipidA -> CMP + H+ + kdo-phospho-heptosyl-phospho-heptosyl-heptosyl-kdo2-lipidA  (cytosol)

5. rhamnosyltransferase I (LPS core biosynthesis)
   4 H+ + dTDP-rhamnose + kdo-phospho-heptosyl-phospho-heptosyl-heptosyl-kdo2-lipidA -> dTDP + inner core oligosaccharide lipid A  (cytosol)

6. glucosyltransferase I (LPS core synthesis)
   UDP-glucose + inner core oligosaccharide lipid A -> UDP + 4 H+ + glucosyl-inner core oligosaccharide lipid A  (cytosol)

7. galactosyltransferase I (LPS core synthesis)
   UDP-glucose + glucosyl-inner core oligosaccharide lipid A -> UDP + galactosyl-glucosyl-inner core oligosaccharide lipid A  (cytosol)

8. glucosyltransferase II (LPS core synthesis)
   UDP-glucose + galactosyl-glucosyl-inner core oligosaccharide lipid A -> UDP + glucosyl-galactosyl-glucosyl-inner core oligosaccharide lipid A  (cytosol)

9. glucosyltransferase III (LPS core synthesis)
   UDP-glucose + glucosyl-galactosyl-glucosyl-inner core oligosaccharide lipid A -> UDP + glucosyl-glucosyl-galactosyl-glucosyl-inner core oligosaccharide lipid A  (cytosol)

10. heptosyltransferase IV (LPS core synthesis)
   ADP-L-glycero-D-manno-heptose + glucosyl-glucosyl-galactosyl-glucosyl-inner core oligosaccharide lipid A -> ADP + core oligosaccharide lipid A  (cytosol)

Subsystem: Lipopolysaccharide Biosynthesis / Recycling